modelPP_EST (edkerk/pcSecYeastSpecies): Reactions with no subsystem (part 78 of 129)
Organism: Komagataella phaffii GS115
18090 reactions and 849 genes.

reaction | equation | compartment | EC | gene rule | PMID
PAS_chr3_0841_folding_c: PAS_chr3_0841 folding into c | PAS_chr3_0841_peptide → PAS_chr3_0841_folding | cytoplasm | - | - | -
PAS_chr3_0841_misfold_c: PAS_chr3_0841 Misfolding | PAS_chr3_0841_folding → PAS_chr3_0841_misfolding | cytoplasm | - | - | -
PAS_chr3_0841_degradation_misfolding_c: PAS_chr3_0841 Misfolding | PAS_chr3_0841_misfolding → PAS_chr3_0841_subunit | cytoplasm | - | - | -
r_PAS_chr3_0841_subunit_degradation | 790 H2O + 790 ATP + PAS_chr3_0841_subunit → 790 H+ + 790 Phosphate + 14 L-Glutamine + 43 L-Glutamate + 790 ADP + 4 L-Methionine + 49 L-Serine + 57 L-Alanine + 43 L-Aspartate + 54 Glycine + 21 L-Asparagine + 13 L-Arginine + 3 L-Tryptophan + 21 L-Phenylalanine + 55 L-Lysine + 15 L-Tyrosine + 36 L-Threonine + 2 L-Cysteine + 70 L-Leucine + 14 L-Histidine + 39 L-Valine + 16 L-Proline + 40 L-Isoleucine | cytoplasm | - | - | -
PAS_chr3_0842_folding_c: PAS_chr3_0842 folding into c | PAS_chr3_0842_peptide → PAS_chr3_0842_folding | cytoplasm | - | - | -
PAS_chr3_0842_misfold_c: PAS_chr3_0842 Misfolding | PAS_chr3_0842_folding → PAS_chr3_0842_misfolding | cytoplasm | - | - | -
PAS_chr3_0842_degradation_misfolding_c: PAS_chr3_0842 Misfolding | PAS_chr3_0842_misfolding → PAS_chr3_0842_subunit | cytoplasm | - | - | -
r_PAS_chr3_0842_subunit_degradation | 718 H2O + 718 ATP + PAS_chr3_0842_subunit → 718 H+ + 718 Phosphate + 16 L-Glutamine + 35 L-Glutamate + 718 ADP + 8 L-Methionine + 39 L-Serine + 46 L-Alanine + 34 L-Aspartate + 32 Glycine + 24 L-Asparagine + 13 L-Arginine + 6 L-Tryptophan + 23 L-Phenylalanine + 39 L-Lysine + 23 L-Tyrosine + 32 L-Threonine + 9 L-Cysteine + 53 L-Leucine + 19 L-Histidine + 35 L-Valine + 23 L-Proline + 45 L-Isoleucine | cytoplasm | - | - | -
PAS_chr3_0843_folding_c: PAS_chr3_0843 folding into c | PAS_chr3_0843_peptide → PAS_chr3_0843_folding | cytoplasm | - | - | -
PAS_chr3_0843_misfold_c: PAS_chr3_0843 Misfolding | PAS_chr3_0843_folding → PAS_chr3_0843_misfolding | cytoplasm | - | - | -
PAS_chr3_0843_degradation_misfolding_c: PAS_chr3_0843 Misfolding | PAS_chr3_0843_misfolding → PAS_chr3_0843_subunit | cytoplasm | - | - | -
r_PAS_chr3_0843_subunit_degradation | 728 H2O + 728 ATP + PAS_chr3_0843_subunit → 728 H+ + 728 Phosphate + 17 L-Glutamine + 34 L-Glutamate + 728 ADP + 12 L-Methionine + 29 L-Serine + 56 L-Alanine + 33 L-Aspartate + 49 Glycine + 29 L-Asparagine + 24 L-Arginine + L-Tryptophan + 20 L-Phenylalanine + 30 L-Lysine + 17 L-Tyrosine + 42 L-Threonine + 5 L-Cysteine + 36 L-Leucine + 12 L-Histidine + 54 L-Valine + 21 L-Proline + 40 L-Isoleucine | cytoplasm | - | - | -
PAS_chr3_0859_Post_translation_PSTA_sec_RAC_complex | PAS_chr3_0859_peptide → PAS_chr3_0859_translocate_1 | cytoplasm | - | - | -
PAS_chr3_0859_Post_translation_PSTA_sec_Ssa1_Ydj1_Snl1_complex | H2O + ATP + PAS_chr3_0859_translocate_1 → H+ + Phosphate + ADP + PAS_chr3_0859_translocate_2 | cytoplasm | - | - | -
PAS_chr3_0859_Post_translation_PSTA_sec_SEC61SEC63C_complex | PAS_chr3_0859_translocate_2 → PAS_chr3_0859_translocate_3 | cytoplasm | - | - | -
PAS_chr3_0867_folding_c: PAS_chr3_0867 folding into c | PAS_chr3_0867_peptide → PAS_chr3_0867_folding | cytoplasm | - | - | -
PAS_chr3_0867_misfold_c: PAS_chr3_0867 Misfolding | PAS_chr3_0867_folding → PAS_chr3_0867_misfolding | cytoplasm | - | - | -
PAS_chr3_0867_degradation_misfolding_c: PAS_chr3_0867 Misfolding | PAS_chr3_0867_misfolding → PAS_chr3_0867_subunit | cytoplasm | - | - | -
r_PAS_chr3_0867_subunit_degradation | 388 H2O + 388 ATP + PAS_chr3_0867_subunit → 388 H+ + 388 Phosphate + 10 L-Glutamine + 11 L-Glutamate + 388 ADP + 5 L-Methionine + 31 L-Serine + 18 L-Alanine + 19 L-Aspartate + 25 Glycine + 16 L-Asparagine + 3 L-Arginine + 4 L-Tryptophan + 21 L-Phenylalanine + 24 L-Lysine + 18 L-Tyrosine + 16 L-Threonine + 2 L-Cysteine + 26 L-Leucine + 9 L-Histidine + 15 L-Valine + 15 L-Proline + 12 L-Isoleucine | cytoplasm | - | - | -
PAS_chr3_0870_folding_c: PAS_chr3_0870 folding into c | PAS_chr3_0870_peptide → PAS_chr3_0870_folding | cytoplasm | - | - | -
PAS_chr3_0870_misfold_c: PAS_chr3_0870 Misfolding | PAS_chr3_0870_folding → PAS_chr3_0870_misfolding | cytoplasm | - | - | -
PAS_chr3_0870_degradation_misfolding_c: PAS_chr3_0870 Misfolding | PAS_chr3_0870_misfolding → PAS_chr3_0870_subunit | cytoplasm | - | - | -
r_PAS_chr3_0870_subunit_degradation | 473 H2O + 473 ATP + PAS_chr3_0870_subunit → 473 H+ + 473 Phosphate + 5 L-Glutamine + 25 L-Glutamate + 473 ADP + 7 L-Methionine + 20 L-Serine + 22 L-Alanine + 19 L-Aspartate + 28 Glycine + 18 L-Asparagine + 11 L-Arginine + 4 L-Tryptophan + 11 L-Phenylalanine + 29 L-Lysine + 11 L-Tyrosine + 19 L-Threonine + 5 L-Cysteine + 31 L-Leucine + 6 L-Histidine + 41 L-Valine + 23 L-Proline + 30 L-Isoleucine | cytoplasm | - | - | -
PAS_chr3_0876_folding_c: PAS_chr3_0876 folding into c | PAS_chr3_0876_peptide → PAS_chr3_0876_folding | cytoplasm | - | - | -
PAS_chr3_0876_misfold_c: PAS_chr3_0876 Misfolding | PAS_chr3_0876_folding → PAS_chr3_0876_misfolding | cytoplasm | - | - | -
PAS_chr3_0876_degradation_misfolding_c: PAS_chr3_0876 Misfolding | PAS_chr3_0876_misfolding → PAS_chr3_0876_subunit | cytoplasm | - | - | -
r_PAS_chr3_0876_subunit_degradation | 499 H2O + 499 ATP + PAS_chr3_0876_subunit → 499 H+ + 499 Phosphate + 14 L-Glutamine + 22 L-Glutamate + 499 ADP + 6 L-Methionine + 25 L-Serine + 30 L-Alanine + 27 L-Aspartate + 30 Glycine + 7 L-Asparagine + 13 L-Arginine + 4 L-Tryptophan + 13 L-Phenylalanine + 29 L-Lysine + 15 L-Tyrosine + 27 L-Threonine + 5 L-Cysteine + 34 L-Leucine + 14 L-Histidine + 29 L-Valine + 15 L-Proline + 26 L-Isoleucine | cytoplasm | - | - | -
PAS_chr3_0881_folding_c: PAS_chr3_0881 folding into c | PAS_chr3_0881_peptide → PAS_chr3_0881_folding | cytoplasm | - | - | -
PAS_chr3_0881_misfold_c: PAS_chr3_0881 Misfolding | PAS_chr3_0881_folding → PAS_chr3_0881_misfolding | cytoplasm | - | - | -
PAS_chr3_0881_degradation_misfolding_c: PAS_chr3_0881 Misfolding | PAS_chr3_0881_misfolding → PAS_chr3_0881_subunit | cytoplasm | - | - | -
r_PAS_chr3_0881_subunit_degradation | 535 H2O + 535 ATP + PAS_chr3_0881_subunit → 535 H+ + 535 Phosphate + 21 L-Glutamine + 32 L-Glutamate + 535 ADP + 8 L-Methionine + 31 L-Serine + 24 L-Alanine + 30 L-Aspartate + 21 Glycine + 12 L-Asparagine + 32 L-Arginine + 12 L-Phenylalanine + 23 L-Lysine + 10 L-Tyrosine + 20 L-Threonine + 46 L-Leucine + 5 L-Histidine + 29 L-Valine + 20 L-Proline + 37 L-Isoleucine | cytoplasm | - | - | -
PAS_chr3_0882_Post_translation_PSTA_sec_RAC_complex | PAS_chr3_0882_peptide → PAS_chr3_0882_translocate_1 | cytoplasm | - | - | -
PAS_chr3_0882_Post_translation_PSTA_sec_Ssa1_Ydj1_Snl1_complex | H2O + ATP + PAS_chr3_0882_translocate_1 → H+ + Phosphate + ADP + PAS_chr3_0882_translocate_2 | cytoplasm | - | - | -
PAS_chr3_0882_Post_translation_PSTA_sec_SEC61SEC63C_complex | PAS_chr3_0882_translocate_2 → PAS_chr3_0882_translocate_3 | cytoplasm | - | - | -
PAS_chr3_0882_ERNG_NG_sec_OSTC_complex: PAS_chr3_0882_ERNG_NG_OSTC_complex ER N-glycosylation | 2 (Glc)3(GlcNAc)2(Man)9(PP-Dol)1 + PAS_chr3_0882 → 2 Dolichyl phosphate + PAS_chr3_0882_G3M9 | endoplasmic reticulum | - | - | -
PAS_chr3_0882_ERNG_FLI_NG_sec_Cwh41p_complex: PAS_chr3_0882_ERNG_FLI_NG_Cwh41p_complex ER Glycan trimming I | 2 H2O + PAS_chr3_0882_G3M9 → 2 D-Glucose + PAS_chr3_0882_G2M9 | endoplasmic reticulum | - | - | -
PAS_chr3_0882_ERNG_FLII_NG_sec_Rot2p_complex: PAS_chr3_0882_ERNG_FLII_NG_Rot2p_complex ER Glycan trimming II | 2 H2O + PAS_chr3_0882_G2M9 → 2 D-Glucose + PAS_chr3_0882_G1M9 | endoplasmic reticulum | - | - | -
PAS_chr3_0882_ERNG_FLIII_NG_sec_Rot2p_complex: PAS_chr3_0882_ERNG_FLIII_NG_Rot2p_complex ER Glycan trimming III | 2 H2O + PAS_chr3_0882_G1M9 → 2 D-Glucose + PAS_chr3_0882_M9 | endoplasmic reticulum | - | - | -
PAS_chr3_0882_ERNG_FLIV_NG_sec_Mns1p_complex: PAS_chr3_0882_ERNG_FLIV_NG_Mns1p_complex ER demanosylation I | 2 H2O + PAS_chr3_0882_M9 → 2 D-Mannose + PAS_chr3_0882_M8 | endoplasmic reticulum | - | - | -
PAS_chr3_0882_COPII_TransM_ERGL1B_sec_Sec12p_Sar1p_Sec23p_Sec24p_Bet1p_Bos1p_complex: PAS_chr3_0882_M8_COPII_TransM_ERGL1B_sec_Sec12p_Sar1p_Sec23p_Sec24p_Bet1p_Bos1p_complex Pre budding complex forming for soluble proteins | H2O + GTP + PAS_chr3_0882_M8 → Phosphate + H+ + GDP + PAS_chr3_0882_M8_COP_coated | endoplasmic reticulum | - | - | -
PAS_chr3_0882_COPII_TransM_ERGL1B_sec_Sec12p_Sar1p_Shl23p_Lst1p_Bet1p_Bos1p_complex: PAS_chr3_0882_M8_COPII_TransM_ERGL1B_sec_Sec12p_Sar1p_Shl23p_Lst1p_Bet1p_Bos1p_complex Pre budding complex forming for soluble proteins | H2O + GTP + PAS_chr3_0882_M8 → Phosphate + H+ + GDP + PAS_chr3_0882_M8_COP_coated | endoplasmic reticulum | - | - | -
PAS_chr3_0882_misfold_ERAD_sec_Kar2p_complex: PAS chr3 0882 M9 ERAD misfold sec Kar2p complex | 12 ATP + 12 H2O + PAS_chr3_0882_M9 → 12 ADP + 12 Phosphate + 12 H+ + PAS_chr3_0882_M9_misf | endoplasmic reticulum | - | - | -
PAS_chr3_0882_ERAD2B: PAS chr3 0882 M9 ERAD2B | PAS_chr3_0882_M9_misf → PAS_chr3_0882_M9_misf_G1 | endoplasmic reticulum | - | - | -
PAS_chr3_0882_ERAD3A_sec_Mns1p_complex: PAS_chr3_0882_M9_ER demanosylation_s_ERAD3A_sec_Mns1p_complex | 2 H2O + PAS_chr3_0882_M9_misf_G1 → 2 D-Mannose + PAS_chr3_0882_M9_misf_G2 | endoplasmic reticulum | - | - | -
PAS_chr3_0882_ERAD4A_sec_Mnl1p_Pdi1p_complex: PAS_chr3_0882_M9_ERNG_FL_NG_Htm1p_Pdi1P complex ER demanosylation | 2 H2O + PAS_chr3_0882_M9_misf_G2 → 2 D-Mannose + PAS_chr3_0882_M9_misf_G3 | endoplasmic reticulum | - | - | -
PAS_chr3_0882_ERAD5B: PAS chr3 0882 M9 GPImisfoldII | PAS_chr3_0882_M9_misf_G3 → PAS_chr3_0882_M9_misf_G4 | endoplasmic reticulum | - | - | -
PAS_chr3_0882_ERADM_sec_Ubc6p_Ubc7p_Hrd1p_Hrd3p_Der1p_complex: PAS chr3 0882 M9 sec Ubc6p Ubc7p Hrd1p Hrd3p Der1p complex | PAS_chr3_0882_M9_misf_G4 → PAS_chr3_0882_M9_misf_G5 | endoplasmic reticulum | - | - | -
PAS_chr3_0882_ERADM2_sec_Ubc6p_Ubc7p_Doa10p_complex: PAS chr3 0882 M9 ERADM2 sec Ubc6p Ubc7p Doa10p complex | PAS_chr3_0882_M9_misf_G4 → PAS_chr3_0882_M9_misf_G5 | endoplasmic reticulum | - | - | -
PAS_chr3_0882_cycle_accumulation: PAS chr3 0882 M9 cycle accumulation | PAS_chr3_0882_M9_misf → PAS_chr3_0882_M9_misf2 | endoplasmic reticulum | - | - | -
PAS_chr3_0882_cycle_accumulation_sec_acc_Kar2p_complex: PAS chr3 0882 M9 cycle accumulation sec acc kar2p complex | 120 ATP + 120 H2O + PAS_chr3_0882_M9_misf2 → 120 ADP + 120 Phosphate + 120 H+ + PAS_chr3_0882_M9_misfolding_acc | endoplasmic reticulum | - | - | -
PAS_chr3_0887_folding_c: PAS_chr3_0887 folding into c | PAS_chr3_0887_peptide → PAS_chr3_0887_folding | cytoplasm | - | - | -
PAS_chr3_0887_misfold_c: PAS_chr3_0887 Misfolding | PAS_chr3_0887_folding → PAS_chr3_0887_misfolding | cytoplasm | - | - | -
PAS_chr3_0887_degradation_misfolding_c: PAS_chr3_0887 Misfolding | PAS_chr3_0887_misfolding → PAS_chr3_0887_subunit | cytoplasm | - | - | -
r_PAS_chr3_0887_subunit_degradation | 271 H2O + 271 ATP + PAS_chr3_0887_subunit → 271 H+ + 271 Phosphate + 9 L-Glutamine + 20 L-Glutamate + 271 ADP + 3 L-Methionine + 10 L-Serine + 17 L-Alanine + 13 L-Aspartate + 9 Glycine + 8 L-Asparagine + 10 L-Arginine + 3 L-Tryptophan + 7 L-Phenylalanine + 19 L-Lysine + 8 L-Tyrosine + 10 L-Threonine + 2 L-Cysteine + 17 L-Leucine + 4 L-Histidine + 11 L-Valine + 8 L-Proline + 22 L-Isoleucine | cytoplasm | - | - | -
PAS_chr3_0890_folding_c: PAS_chr3_0890 folding into c | PAS_chr3_0890_peptide → PAS_chr3_0890_folding | cytoplasm | - | - | -
PAS_chr3_0890_misfold_c: PAS_chr3_0890 Misfolding | PAS_chr3_0890_folding → PAS_chr3_0890_misfolding | cytoplasm | - | - | -
PAS_chr3_0890_degradation_misfolding_c: PAS_chr3_0890 Misfolding | PAS_chr3_0890_misfolding → PAS_chr3_0890_subunit | cytoplasm | - | - | -
r_PAS_chr3_0890_subunit_degradation | 578 H2O + 578 ATP + PAS_chr3_0890_subunit → 578 H+ + 578 Phosphate + 15 L-Glutamine + 27 L-Glutamate + 578 ADP + 12 L-Methionine + 26 L-Serine + 41 L-Alanine + 29 L-Aspartate + 35 Glycine + 16 L-Asparagine + 14 L-Arginine + 4 L-Tryptophan + 19 L-Phenylalanine + 28 L-Lysine + 12 L-Tyrosine + 21 L-Threonine + 10 L-Cysteine + 39 L-Leucine + 13 L-Histidine + 39 L-Valine + 14 L-Proline + 32 L-Isoleucine | cytoplasm | - | - | -
PAS_chr3_0891_Post_translation_PSTA_sec_RAC_complex | PAS_chr3_0891_peptide → PAS_chr3_0891_translocate_1 | cytoplasm | - | - | -
PAS_chr3_0891_Post_translation_PSTA_sec_Ssa1_Ydj1_Snl1_complex | H2O + ATP + PAS_chr3_0891_translocate_1 → H+ + Phosphate + ADP + PAS_chr3_0891_translocate_2 | cytoplasm | - | - | -
PAS_chr3_0891_Post_translation_PSTA_sec_SEC61SEC63C_complex | PAS_chr3_0891_translocate_2 → PAS_chr3_0891_translocate_3 | cytoplasm | - | - | -
PAS_chr3_0899_folding_c: PAS_chr3_0899 folding into c | PAS_chr3_0899_peptide → PAS_chr3_0899_folding | cytoplasm | - | - | -
PAS_chr3_0899_misfold_c: PAS_chr3_0899 Misfolding | PAS_chr3_0899_folding → PAS_chr3_0899_misfolding | cytoplasm | - | - | -
PAS_chr3_0899_degradation_misfolding_c: PAS_chr3_0899 Misfolding | PAS_chr3_0899_misfolding → PAS_chr3_0899_subunit | cytoplasm | - | - | -
r_PAS_chr3_0899_subunit_degradation | 460 H2O + 460 ATP + PAS_chr3_0899_subunit → 460 H+ + 460 Phosphate + 10 L-Glutamine + 21 L-Glutamate + 460 ADP + 5 L-Methionine + 24 L-Serine + 25 L-Alanine + 19 L-Aspartate + 30 Glycine + 12 L-Asparagine + 15 L-Arginine + 2 L-Tryptophan + 9 L-Phenylalanine + 15 L-Lysine + 10 L-Tyrosine + 23 L-Threonine + 5 L-Cysteine + 42 L-Leucine + 8 L-Histidine + 21 L-Valine + 26 L-Proline + 33 L-Isoleucine | cytoplasm | - | - | -
PAS_chr3_0907_co_translation_TC_sec_SRPC_complex: PAS_chr3_0907 signal peptide recognition | PAS_chr3_0907_peptide → PAS_chr3_0907_translocate_1 | cytoplasm | - | - | -
PAS_chr3_0907_co_translation_TC_sec_SRC_complex: PAS_chr3_0907 signal peptide recognition | PAS_chr3_0907_translocate_1 → PAS_chr3_0907_translocate_2 | cytoplasm | - | - | -
PAS_chr3_0907_co_translation_TC_sec_SEC61C_complex: Biding of PAS_chr3_0907-SRPC-SRC to the translocator SEC61C SRCPC and SRC dissociation | 2 H2O + 2 GTP + PAS_chr3_0907_translocate_2 → H+ + 2 Phosphate + 2 GDP + PAS_chr3_0907_translocate_3 | cytoplasm | - | - | -
PAS_chr3_0907_co_translation_TC_sec_SSH1C_complex: Biding of PAS_chr3_0907-SRPC-SRC to the translocator SEC61C alternative SRCPC and SRC dissociation | 2 H2O + 2 GTP + PAS_chr3_0907_translocate_2 → H+ + 2 Phosphate + 2 GDP + PAS_chr3_0907_translocate_3 | cytoplasm | - | - | -
PAS_chr3_0907_OG_EROG_sec_Pmt2p_Pmt5p_Pmt1p_Pmt6p_Pmt4p_complex: PAS_chr3_0907_OG_EROG_Pmt2p_Pmt5p_Pmt1p_Pmt6p_Pmt4p_complex ER O-glycosylation | Dolichyl phosphate D-mannose + PAS_chr3_0907 → Dolichyl phosphate + PAS_chr3_0907_OG_M1 | endoplasmic reticulum | - | - | -
PAS_chr3_0907_misfold_ERAD_sec_Kar2p_complex: PAS chr3 0907 OG M1 ERAD misfold sec Kar2p complex | 2 ATP + 2 H2O + PAS_chr3_0907_OG_M1 → 2 ADP + 2 Phosphate + 2 H+ + PAS_chr3_0907_OG_M1_misf | endoplasmic reticulum | - | - | -
PAS_chr3_0907_ERAD2B: PAS chr3 0907 OG M1 ERAD2B | PAS_chr3_0907_OG_M1_misf → PAS_chr3_0907_OG_M1_misf_G1 | endoplasmic reticulum | - | - | -
PAS_chr3_0907_ERAD3B: PAS_chr3_0907_OG_M1_ER no real function3 | PAS_chr3_0907_OG_M1_misf_G1 → PAS_chr3_0907_OG_M1_misf_G2 | endoplasmic reticulum | - | - | -
PAS_chr3_0907_ERAD4B: PAS_chr3_0907_OG_M1_ER no real function4 | PAS_chr3_0907_OG_M1_misf_G2 → PAS_chr3_0907_OG_M1_misf_G3 | endoplasmic reticulum | - | - | -
PAS_chr3_0907_ERAD5B: PAS chr3 0907 OG M1 GPImisfoldII | PAS_chr3_0907_OG_M1_misf_G3 → PAS_chr3_0907_OG_M1_misf_G4 | endoplasmic reticulum | - | - | -
PAS_chr3_0907_ERADL_sec_Ubc6p_Ubc7p_Yos9p_Hrd1p_Hrd3p_Der1p_Usa1p_complex: PAS_chr3_0907_OG_M1_Survaliancecplx formation of misfoled protein_Yos9p_Hrd3p_Hrd1p_Usa1p_Der1p | PAS_chr3_0907_OG_M1_misf_G4 → PAS_chr3_0907_OG_M1_misf_G5 | endoplasmic reticulum | - | - | -
PAS_chr3_0907_cycle_accumulation: PAS chr3 0907 OG M1 cycle accumulation | PAS_chr3_0907_OG_M1_misf → PAS_chr3_0907_OG_M1_misf2 | endoplasmic reticulum | - | - | -
PAS_chr3_0907_cycle_accumulation_sec_acc_Kar2p_complex: PAS chr3 0907 OG M1 cycle accumulation sec acc kar2p complex | 20 ATP + 20 H2O + PAS_chr3_0907_OG_M1_misf2 → 20 ADP + 20 Phosphate + 20 H+ + PAS_chr3_0907_OG_M1_misfolding_acc | endoplasmic reticulum | - | - | -
PAS_chr3_0907_COPII_TransM_ERGL1B_sec_Sec12p_Sar1p_Sec23p_Sec24p_Bet1p_Bos1p_complex: PAS_chr3_0907_OG_M1_COPII_TransM_ERGL1B_sec_Sec12p_Sar1p_Sec23p_Sec24p_Bet1p_Bos1p_complex Pre budding complex forming for soluble proteins | H2O + GTP + PAS_chr3_0907_OG_M1 → Phosphate + H+ + GDP + PAS_chr3_0907_OG_M1_COP_coated | endoplasmic reticulum | - | - | -
PAS_chr3_0907_COPII_TransM_ERGL1B_sec_Sec12p_Sar1p_Shl23p_Lst1p_Bet1p_Bos1p_complex: PAS_chr3_0907_OG_M1_COPII_TransM_ERGL1B_sec_Sec12p_Sar1p_Shl23p_Lst1p_Bet1p_Bos1p_complex Pre budding complex forming for soluble proteins | H2O + GTP + PAS_chr3_0907_OG_M1 → Phosphate + H+ + GDP + PAS_chr3_0907_OG_M1_COP_coated | endoplasmic reticulum | - | - | -
PAS_chr3_0911_Post_translation_PSTA_sec_RAC_complex | PAS_chr3_0911_peptide → PAS_chr3_0911_translocate_1 | cytoplasm | - | - | -
PAS_chr3_0911_Post_translation_PSTA_sec_Ssa1_Ydj1_Snl1_complex | H2O + ATP + PAS_chr3_0911_translocate_1 → H+ + Phosphate + ADP + PAS_chr3_0911_translocate_2 | cytoplasm | - | - | -
PAS_chr3_0911_Post_translation_PSTA_sec_SEC61SEC63C_complex | PAS_chr3_0911_translocate_2 → PAS_chr3_0911_translocate_3 | cytoplasm | - | - | -
PAS_chr3_0911_OG_EROG_sec_Pmt2p_Pmt5p_Pmt1p_Pmt6p_Pmt4p_complex: PAS_chr3_0911_OG_EROG_Pmt2p_Pmt5p_Pmt1p_Pmt6p_Pmt4p_complex ER O-glycosylation | Dolichyl phosphate D-mannose + PAS_chr3_0911 → Dolichyl phosphate + PAS_chr3_0911_OG_M1 | endoplasmic reticulum | - | - | -
PAS_chr3_0911_misfold_ERAD_sec_Kar2p_complex: PAS chr3 0911 OG M1 ERAD misfold sec Kar2p complex | 2 ATP + 2 H2O + PAS_chr3_0911_OG_M1 → 2 ADP + 2 Phosphate + 2 H+ + PAS_chr3_0911_OG_M1_misf | endoplasmic reticulum | - | - | -
PAS_chr3_0911_ERAD2B: PAS chr3 0911 OG M1 ERAD2B | PAS_chr3_0911_OG_M1_misf → PAS_chr3_0911_OG_M1_misf_G1 | endoplasmic reticulum | - | - | -
PAS_chr3_0911_ERAD3B: PAS_chr3_0911_OG_M1_ER no real function3 | PAS_chr3_0911_OG_M1_misf_G1 → PAS_chr3_0911_OG_M1_misf_G2 | endoplasmic reticulum | - | - | -
PAS_chr3_0911_ERAD4B: PAS_chr3_0911_OG_M1_ER no real function4 | PAS_chr3_0911_OG_M1_misf_G2 → PAS_chr3_0911_OG_M1_misf_G3 | endoplasmic reticulum | - | - | -
PAS_chr3_0911_ERAD5B: PAS chr3 0911 OG M1 GPImisfoldII | PAS_chr3_0911_OG_M1_misf_G3 → PAS_chr3_0911_OG_M1_misf_G4 | endoplasmic reticulum | - | - | -
PAS_chr3_0911_ERADL_sec_Ubc6p_Ubc7p_Yos9p_Hrd1p_Hrd3p_Der1p_Usa1p_complex: PAS_chr3_0911_OG_M1_Survaliancecplx formation of misfoled protein_Yos9p_Hrd3p_Hrd1p_Usa1p_Der1p | PAS_chr3_0911_OG_M1_misf_G4 → PAS_chr3_0911_OG_M1_misf_G5 | endoplasmic reticulum | - | - | -
PAS_chr3_0911_cycle_accumulation: PAS chr3 0911 OG M1 cycle accumulation | PAS_chr3_0911_OG_M1_misf → PAS_chr3_0911_OG_M1_misf2 | endoplasmic reticulum | - | - | -
PAS_chr3_0911_cycle_accumulation_sec_acc_Kar2p_complex: PAS chr3 0911 OG M1 cycle accumulation sec acc kar2p complex | 20 ATP + 20 H2O + PAS_chr3_0911_OG_M1_misf2 → 20 ADP + 20 Phosphate + 20 H+ + PAS_chr3_0911_OG_M1_misfolding_acc | endoplasmic reticulum | - | - | -
PAS_chr3_0911_COPII_normal_ERGL1A_sec_Sec12p_Sar1p_Sec23p_Sec24p_Erv29p_Bet1p_Bos1p_complex: PAS_chr3_0911_OG_M1_s_COPII_normal_ERGL1A_sec_Sec12p_Sar1p_Sec23p_Sec24p_Erv29p_Bet1p_Bos1p_complex Pre budding complex forming for soluble proteins | H2O + GTP + PAS_chr3_0911_OG_M1 → Phosphate + H+ + GDP + PAS_chr3_0911_OG_M1_COP_coated | endoplasmic reticulum | - | - | -
PAS_chr3_0911_COPII_normal_ERGL1A_sec_Sec12p_Sar1p_Shl23p_Lst1p_Erv29p_Bet1p_Bos1p_complex: PAS_chr3_0911_OG_M1_s_COPII_normal_ERGL1A_sec_Sec12p_Sar1p_Shl23p_Lst1p_Erv29p_Bet1p_Bos1p_complex Pre budding complex forming for soluble proteins | H2O + GTP + PAS_chr3_0911_OG_M1 → Phosphate + H+ + GDP + PAS_chr3_0911_OG_M1_COP_coated | endoplasmic reticulum | - | - | -
PAS_chr3_0915_folding_c: PAS_chr3_0915 folding into c | PAS_chr3_0915_peptide → PAS_chr3_0915_folding | cytoplasm | - | - | -
PAS_chr3_0915_misfold_c: PAS_chr3_0915 Misfolding | PAS_chr3_0915_folding → PAS_chr3_0915_misfolding | cytoplasm | - | - | -
PAS_chr3_0915_degradation_misfolding_c: PAS_chr3_0915 Misfolding | PAS_chr3_0915_misfolding → PAS_chr3_0915_subunit | cytoplasm | - | - | -
r_PAS_chr3_0915_subunit_degradation | 390 H2O + 390 ATP + PAS_chr3_0915_subunit → 390 H+ + 390 Phosphate + 7 L-Glutamine + 20 L-Glutamate + 390 ADP + 6 L-Methionine + 23 L-Serine + 21 L-Alanine + 17 L-Aspartate + 28 Glycine + 16 L-Asparagine + 8 L-Arginine + 6 L-Tryptophan + 9 L-Phenylalanine + 25 L-Lysine + 11 L-Tyrosine + 15 L-Threonine + 6 L-Cysteine + 27 L-Leucine + 4 L-Histidine + 19 L-Valine + 7 L-Proline + 26 L-Isoleucine | cytoplasm | - | - | -
PAS_chr3_0916_Post_translation_PSTA_sec_RAC_complex | PAS_chr3_0916_peptide → PAS_chr3_0916_translocate_1 | cytoplasm | - | - | -
PAS_chr3_0916_Post_translation_PSTA_sec_Ssa1_Ydj1_Snl1_complex | H2O + ATP + PAS_chr3_0916_translocate_1 → H+ + Phosphate + ADP + PAS_chr3_0916_translocate_2 | cytoplasm | - | - | -
PAS_chr3_0916_Post_translation_PSTA_sec_SEC61SEC63C_complex | PAS_chr3_0916_translocate_2 → PAS_chr3_0916_translocate_3 | cytoplasm | - | - | -
PAS_chr3_0916_ERNG_NG_sec_OSTC_complex: PAS_chr3_0916_ERNG_NG_OSTC_complex ER N-glycosylation | (Glc)3(GlcNAc)2(Man)9(PP-Dol)1 + PAS_chr3_0916 → Dolichyl phosphate + PAS_chr3_0916_G3M9 | endoplasmic reticulum | - | - | -
PAS_chr3_0916_ERNG_FLI_NG_sec_Cwh41p_complex: PAS_chr3_0916_ERNG_FLI_NG_Cwh41p_complex ER Glycan trimming I | H2O + PAS_chr3_0916_G3M9 → D-Glucose + PAS_chr3_0916_G2M9 | endoplasmic reticulum | - | - | -
PAS_chr3_0916_ERNG_FLII_NG_sec_Rot2p_complex: PAS_chr3_0916_ERNG_FLII_NG_Rot2p_complex ER Glycan trimming II | H2O + PAS_chr3_0916_G2M9 → D-Glucose + PAS_chr3_0916_G1M9 | endoplasmic reticulum | - | - | -
PAS_chr3_0916_ERNG_FLIII_NG_sec_Rot2p_complex: PAS_chr3_0916_ERNG_FLIII_NG_Rot2p_complex ER Glycan trimming III | H2O + PAS_chr3_0916_G1M9 → D-Glucose + PAS_chr3_0916_M9 | endoplasmic reticulum | - | - | -
PAS_chr3_0916_ERNG_FLIV_NG_sec_Mns1p_complex: PAS_chr3_0916_ERNG_FLIV_NG_Mns1p_complex ER demanosylation I | H2O + PAS_chr3_0916_M9 → D-Mannose + PAS_chr3_0916_M8 | endoplasmic reticulum | - | - | -
PAS_chr3_0916_COPII_TransM_ERGL1B_sec_Sec12p_Sar1p_Sec23p_Sec24p_Bet1p_Bos1p_complex: PAS_chr3_0916_M8_COPII_TransM_ERGL1B_sec_Sec12p_Sar1p_Sec23p_Sec24p_Bet1p_Bos1p_complex Pre budding complex forming for soluble proteins | H2O + GTP + PAS_chr3_0916_M8 → Phosphate + H+ + GDP + PAS_chr3_0916_M8_COP_coated | endoplasmic reticulum | - | - | -
PAS_chr3_0916_COPII_TransM_ERGL1B_sec_Sec12p_Sar1p_Shl23p_Lst1p_Bet1p_Bos1p_complex: PAS_chr3_0916_M8_COPII_TransM_ERGL1B_sec_Sec12p_Sar1p_Shl23p_Lst1p_Bet1p_Bos1p_complex Pre budding complex forming for soluble proteins | H2O + GTP + PAS_chr3_0916_M8 → Phosphate + H+ + GDP + PAS_chr3_0916_M8_COP_coated | endoplasmic reticulum | - | - | -
PAS_chr3_0916_misfold_ERAD_sec_Kar2p_complex: PAS chr3 0916 M9 ERAD misfold sec Kar2p complex | 8 ATP + 8 H2O + PAS_chr3_0916_M9 → 8 ADP + 8 Phosphate + 8 H+ + PAS_chr3_0916_M9_misf | endoplasmic reticulum | - | - | -
PAS_chr3_0916_ERAD2B: PAS chr3 0916 M9 ERAD2B | PAS_chr3_0916_M9_misf → PAS_chr3_0916_M9_misf_G1 | endoplasmic reticulum | - | - | -
PAS_chr3_0916_ERAD3A_sec_Mns1p_complex: PAS_chr3_0916_M9_ER demanosylation_s_ERAD3A_sec_Mns1p_complex | H2O + PAS_chr3_0916_M9_misf_G1 → D-Mannose + PAS_chr3_0916_M9_misf_G2 | endoplasmic reticulum | - | - | -
PAS_chr3_0916_ERAD4A_sec_Mnl1p_Pdi1p_complex: PAS_chr3_0916_M9_ERNG_FL_NG_Htm1p_Pdi1P complex ER demanosylation | H2O + PAS_chr3_0916_M9_misf_G2 → D-Mannose + PAS_chr3_0916_M9_misf_G3 | endoplasmic reticulum | - | - | -
PAS_chr3_0916_ERAD5B: PAS chr3 0916 M9 GPImisfoldII | PAS_chr3_0916_M9_misf_G3 → PAS_chr3_0916_M9_misf_G4 | endoplasmic reticulum | - | - | -
PAS_chr3_0916_ERADL_sec_Ubc6p_Ubc7p_Yos9p_Hrd1p_Hrd3p_Der1p_Usa1p_complex: PAS_chr3_0916_M9_Survaliancecplx formation of misfoled protein_Yos9p_Hrd3p_Hrd1p_Usa1p_Der1p | PAS_chr3_0916_M9_misf_G4 → PAS_chr3_0916_M9_misf_G5 | endoplasmic reticulum | - | - | -
PAS_chr3_0916_cycle_accumulation: PAS chr3 0916 M9 cycle accumulation | PAS_chr3_0916_M9_misf → PAS_chr3_0916_M9_misf2 | endoplasmic reticulum | - | - | -
PAS_chr3_0916_cycle_accumulation_sec_acc_Kar2p_complex: PAS chr3 0916 M9 cycle accumulation sec acc kar2p complex | 80 ATP + 80 H2O + PAS_chr3_0916_M9_misf2 → 80 ADP + 80 Phosphate + 80 H+ + PAS_chr3_0916_M9_misfolding_acc | endoplasmic reticulum | - | - | -
PAS_chr3_0918_folding_c: PAS_chr3_0918 folding into c | PAS_chr3_0918_peptide → PAS_chr3_0918_folding | cytoplasm | - | - | -
PAS_chr3_0918_misfold_c: PAS_chr3_0918 Misfolding | PAS_chr3_0918_folding → PAS_chr3_0918_misfolding | cytoplasm | - | - | -
PAS_chr3_0918_degradation_misfolding_c: PAS_chr3_0918 Misfolding | PAS_chr3_0918_misfolding → PAS_chr3_0918_subunit | cytoplasm | - | - | -
r_PAS_chr3_0918_subunit_degradation | 781 H2O + 781 ATP + PAS_chr3_0918_subunit → 781 H+ + 781 Phosphate + 26 L-Glutamine + 42 L-Glutamate + 781 ADP + 15 L-Methionine + 45 L-Serine + 43 L-Alanine + 41 L-Aspartate + 36 Glycine + 22 L-Asparagine + 31 L-Arginine + 4 L-Tryptophan + 22 L-Phenylalanine + 46 L-Lysine + 18 L-Tyrosine + 30 L-Threonine + 4 L-Cysteine + 73 L-Leucine + 12 L-Histidine + 39 L-Valine + 22 L-Proline + 31 L-Isoleucine | cytoplasm | - | - | -
PAS_chr3_0922_Post_translation_PSTA_sec_RAC_complex | PAS_chr3_0922_peptide → PAS_chr3_0922_translocate_1 | cytoplasm | - | - | -
PAS_chr3_0922_Post_translation_PSTA_sec_Ssa1_Ydj1_Snl1_complex | H2O + ATP + PAS_chr3_0922_translocate_1 → H+ + Phosphate + ADP + PAS_chr3_0922_translocate_2 | cytoplasm | - | - | -
PAS_chr3_0922_Post_translation_PSTA_sec_SEC61SEC63C_complex | PAS_chr3_0922_translocate_2 → PAS_chr3_0922_translocate_3 | cytoplasm | - | - | -
PAS_chr3_0922_ERNG_NG_sec_OSTC_complex: PAS_chr3_0922_ERNG_NG_OSTC_complex ER N-glycosylation | (Glc)3(GlcNAc)2(Man)9(PP-Dol)1 + PAS_chr3_0922 → Dolichyl phosphate + PAS_chr3_0922_G3M9 | endoplasmic reticulum | - | - | -
PAS_chr3_0922_ERNG_FLI_NG_sec_Cwh41p_complex: PAS_chr3_0922_ERNG_FLI_NG_Cwh41p_complex ER Glycan trimming I | H2O + PAS_chr3_0922_G3M9 → D-Glucose + PAS_chr3_0922_G2M9 | endoplasmic reticulum | - | - | -
PAS_chr3_0922_ERNG_FLII_NG_sec_Rot2p_complex: PAS_chr3_0922_ERNG_FLII_NG_Rot2p_complex ER Glycan trimming II | H2O + PAS_chr3_0922_G2M9 → D-Glucose + PAS_chr3_0922_G1M9 | endoplasmic reticulum | - | - | -
PAS_chr3_0922_ERNG_FLIII_NG_sec_Rot2p_complex: PAS_chr3_0922_ERNG_FLIII_NG_Rot2p_complex ER Glycan trimming III | H2O + PAS_chr3_0922_G1M9 → D-Glucose + PAS_chr3_0922_M9 | endoplasmic reticulum | - | - | -
PAS_chr3_0922_ERNG_FLIV_NG_sec_Mns1p_complex: PAS_chr3_0922_ERNG_FLIV_NG_Mns1p_complex ER demanosylation I | H2O + PAS_chr3_0922_M9 → D-Mannose + PAS_chr3_0922_M8 | endoplasmic reticulum | - | - | -
PAS_chr3_0922_COPII_TransM_ERGL1B_sec_Sec12p_Sar1p_Sec23p_Sec24p_Bet1p_Bos1p_complex: PAS_chr3_0922_M8_COPII_TransM_ERGL1B_sec_Sec12p_Sar1p_Sec23p_Sec24p_Bet1p_Bos1p_complex Pre budding complex forming for soluble proteins | H2O + GTP + PAS_chr3_0922_M8 → Phosphate + H+ + GDP + PAS_chr3_0922_M8_COP_coated | endoplasmic reticulum | - | - | -
PAS_chr3_0922_COPII_TransM_ERGL1B_sec_Sec12p_Sar1p_Shl23p_Lst1p_Bet1p_Bos1p_complex: PAS_chr3_0922_M8_COPII_TransM_ERGL1B_sec_Sec12p_Sar1p_Shl23p_Lst1p_Bet1p_Bos1p_complex Pre budding complex forming for soluble proteins | H2O + GTP + PAS_chr3_0922_M8 → Phosphate + H+ + GDP + PAS_chr3_0922_M8_COP_coated | endoplasmic reticulum | - | - | -
PAS_chr3_0922_misfold_ERAD_sec_Kar2p_complex: PAS chr3 0922 M9 ERAD misfold sec Kar2p complex | 15 ATP + 15 H2O + PAS_chr3_0922_M9 → 15 ADP + 15 Phosphate + 15 H+ + PAS_chr3_0922_M9_misf | endoplasmic reticulum | - | - | -
PAS_chr3_0922_ERAD2B: PAS chr3 0922 M9 ERAD2B | PAS_chr3_0922_M9_misf → PAS_chr3_0922_M9_misf_G1 | endoplasmic reticulum | - | - | -
PAS_chr3_0922_ERAD3A_sec_Mns1p_complex: PAS_chr3_0922_M9_ER demanosylation_s_ERAD3A_sec_Mns1p_complex | H2O + PAS_chr3_0922_M9_misf_G1 → D-Mannose + PAS_chr3_0922_M9_misf_G2 | endoplasmic reticulum | - | - | -
PAS_chr3_0922_ERAD4A_sec_Mnl1p_Pdi1p_complex: PAS_chr3_0922_M9_ERNG_FL_NG_Htm1p_Pdi1P complex ER demanosylation | H2O + PAS_chr3_0922_M9_misf_G2 → D-Mannose + PAS_chr3_0922_M9_misf_G3 | endoplasmic reticulum | - | - | -
PAS_chr3_0922_ERAD5B: PAS chr3 0922 M9 GPImisfoldII | PAS_chr3_0922_M9_misf_G3 → PAS_chr3_0922_M9_misf_G4 | endoplasmic reticulum | - | - | -
PAS_chr3_0922_ERADM_sec_Ubc6p_Ubc7p_Hrd1p_Hrd3p_Der1p_complex: PAS chr3 0922 M9 sec Ubc6p Ubc7p Hrd1p Hrd3p Der1p complex | PAS_chr3_0922_M9_misf_G4 → PAS_chr3_0922_M9_misf_G5 | endoplasmic reticulum | - | - | -
PAS_chr3_0922_ERADM2_sec_Ubc6p_Ubc7p_Doa10p_complex: PAS chr3 0922 M9 ERADM2 sec Ubc6p Ubc7p Doa10p complex | PAS_chr3_0922_M9_misf_G4 → PAS_chr3_0922_M9_misf_G5 | endoplasmic reticulum | - | - | -
PAS_chr3_0922_cycle_accumulation: PAS chr3 0922 M9 cycle accumulation | PAS_chr3_0922_M9_misf → PAS_chr3_0922_M9_misf2 | endoplasmic reticulum | - | - | -
PAS_chr3_0922_cycle_accumulation_sec_acc_Kar2p_complex: PAS chr3 0922 M9 cycle accumulation sec acc kar2p complex | 150 ATP + 150 H2O + PAS_chr3_0922_M9_misf2 → 150 ADP + 150 Phosphate + 150 H+ + PAS_chr3_0922_M9_misfolding_acc | endoplasmic reticulum | - | - | -
PAS_chr3_0929_co_translation_TC_sec_SRPC_complex: PAS_chr3_0929 signal peptide recognition | PAS_chr3_0929_peptide → PAS_chr3_0929_translocate_1 | cytoplasm | - | - | -
PAS_chr3_0929_co_translation_TC_sec_SRC_complex: PAS_chr3_0929 signal peptide recognition | PAS_chr3_0929_translocate_1 → PAS_chr3_0929_translocate_2 | cytoplasm | - | - | -
PAS_chr3_0929_co_translation_TC_sec_SEC61C_complex: Biding of PAS_chr3_0929-SRPC-SRC to the translocator SEC61C SRCPC and SRC dissociation | 2 H2O + 2 GTP + PAS_chr3_0929_translocate_2 → H+ + 2 Phosphate + 2 GDP + PAS_chr3_0929_translocate_3 | cytoplasm | - | - | -
PAS_chr3_0929_co_translation_TC_sec_SSH1C_complex: Biding of PAS_chr3_0929-SRPC-SRC to the translocator SEC61C alternative SRCPC and SRC dissociation | 2 H2O + 2 GTP + PAS_chr3_0929_translocate_2 → H+ + 2 Phosphate + 2 GDP + PAS_chr3_0929_translocate_3 | cytoplasm | - | - | -
PAS_chr3_0929_ERNG_NG_sec_OSTC_complex: PAS_chr3_0929_ERNG_NG_OSTC_complex ER N-glycosylation | 2 (Glc)3(GlcNAc)2(Man)9(PP-Dol)1 + PAS_chr3_0929 → 2 Dolichyl phosphate + PAS_chr3_0929_G3M9 | endoplasmic reticulum | - | - | -
PAS_chr3_0929_ERNG_FLI_NG_sec_Cwh41p_complex: PAS_chr3_0929_ERNG_FLI_NG_Cwh41p_complex ER Glycan trimming I | 2 H2O + PAS_chr3_0929_G3M9 → 2 D-Glucose + PAS_chr3_0929_G2M9 | endoplasmic reticulum | - | - | -
PAS_chr3_0929_ERNG_FLII_NG_sec_Rot2p_complex: PAS_chr3_0929_ERNG_FLII_NG_Rot2p_complex ER Glycan trimming II | 2 H2O + PAS_chr3_0929_G2M9 → 2 D-Glucose + PAS_chr3_0929_G1M9 | endoplasmic reticulum | - | - | -
PAS_chr3_0929_ERNG_FLIII_NG_sec_Rot2p_complex: PAS_chr3_0929_ERNG_FLIII_NG_Rot2p_complex ER Glycan trimming III | 2 H2O + PAS_chr3_0929_G1M9 → 2 D-Glucose + PAS_chr3_0929_M9 | endoplasmic reticulum | - | - | -
PAS_chr3_0929_ERNG_FLIV_NG_sec_Mns1p_complex: PAS_chr3_0929_ERNG_FLIV_NG_Mns1p_complex ER demanosylation I | 2 H2O + PAS_chr3_0929_M9 → 2 D-Mannose + PAS_chr3_0929_M8 | endoplasmic reticulum | - | - | -
PAS_chr3_0929_COPII_normal_ERGL1A_sec_Sec12p_Sar1p_Sec23p_Sec24p_Erv29p_Bet1p_Bos1p_complex: PAS_chr3_0929_M8_s_COPII_normal_ERGL1A_sec_Sec12p_Sar1p_Sec23p_Sec24p_Erv29p_Bet1p_Bos1p_complex Pre budding complex forming for soluble proteins | H2O + GTP + PAS_chr3_0929_M8 → Phosphate + H+ + GDP + PAS_chr3_0929_M8_COP_coated | endoplasmic reticulum | - | - | -
PAS_chr3_0929_COPII_normal_ERGL1A_sec_Sec12p_Sar1p_Shl23p_Lst1p_Erv29p_Bet1p_Bos1p_complex: PAS_chr3_0929_M8_s_COPII_normal_ERGL1A_sec_Sec12p_Sar1p_Shl23p_Lst1p_Erv29p_Bet1p_Bos1p_complex Pre budding complex forming for soluble proteins | H2O + GTP + PAS_chr3_0929_M8 → Phosphate + H+ + GDP + PAS_chr3_0929_M8_COP_coated | endoplasmic reticulum | - | - | -
PAS_chr3_0929_misfold_ERAD_sec_Kar2p_complex: PAS chr3 0929 M9 ERAD misfold sec Kar2p complex | 36 ATP + 36 H2O + PAS_chr3_0929_M9 → 36 ADP + 36 Phosphate + 36 H+ + PAS_chr3_0929_M9_misf | endoplasmic reticulum | - | - | -
PAS_chr3_0929_ERAD2B: PAS chr3 0929 M9 ERAD2B | PAS_chr3_0929_M9_misf → PAS_chr3_0929_M9_misf_G1 | endoplasmic reticulum | - | - | -
PAS_chr3_0929_ERAD3A_sec_Mns1p_complex: PAS_chr3_0929_M9_ER demanosylation_s_ERAD3A_sec_Mns1p_complex | 2 H2O + PAS_chr3_0929_M9_misf_G1 → 2 D-Mannose + PAS_chr3_0929_M9_misf_G2 | endoplasmic reticulum | - | - | -
PAS_chr3_0929_ERAD4A_sec_Mnl1p_Pdi1p_complex: PAS_chr3_0929_M9_ERNG_FL_NG_Htm1p_Pdi1P complex ER demanosylation | 2 H2O + PAS_chr3_0929_M9_misf_G2 → 2 D-Mannose + PAS_chr3_0929_M9_misf_G3 | endoplasmic reticulum | - | - | -
PAS_chr3_0929_ERAD5B: PAS chr3 0929 M9 GPImisfoldII | PAS_chr3_0929_M9_misf_G3 → PAS_chr3_0929_M9_misf_G4 | endoplasmic reticulum | - | - | -
PAS_chr3_0929_ERADL_sec_Ubc6p_Ubc7p_Yos9p_Hrd1p_Hrd3p_Der1p_Usa1p_complex: PAS_chr3_0929_M9_Survaliancecplx formation of misfoled protein_Yos9p_Hrd3p_Hrd1p_Usa1p_Der1p | PAS_chr3_0929_M9_misf_G4 → PAS_chr3_0929_M9_misf_G5 | endoplasmic reticulum | - | - | -
PAS_chr3_0929_cycle_accumulation: PAS chr3 0929 M9 cycle accumulation | PAS_chr3_0929_M9_misf → PAS_chr3_0929_M9_misf2 | endoplasmic reticulum | - | - | -
PAS_chr3_0929_cycle_accumulation_sec_acc_Kar2p_complex: PAS chr3 0929 M9 cycle accumulation sec acc kar2p complex | 360 ATP + 360 H2O + PAS_chr3_0929_M9_misf2 → 360 ADP + 360 Phosphate + 360 H+ + PAS_chr3_0929_M9_misfolding_acc | endoplasmic reticulum | - | - | -
PAS_chr3_0932_folding_c: PAS_chr3_0932 folding into c | PAS_chr3_0932_peptide → PAS_chr3_0932_folding | cytoplasm | - | - | -
PAS_chr3_0932_misfold_c: PAS_chr3_0932 Misfolding | PAS_chr3_0932_folding → PAS_chr3_0932_misfolding | cytoplasm | - | - | -
PAS_chr3_0932_degradation_misfolding_c: PAS_chr3_0932 Misfolding | PAS_chr3_0932_misfolding → PAS_chr3_0932_subunit | cytoplasm | - | - | -
r_PAS_chr3_0932_subunit_degradation | 474 H2O + 474 ATP + PAS_chr3_0932_subunit → 474 H+ + 474 Phosphate + 11 L-Glutamine + 24 L-Glutamate + 474 ADP + 5 L-Methionine + 12 L-Serine + 35 L-Alanine + 23 L-Aspartate + 31 Glycine + 18 L-Asparagine + 14 L-Arginine + 5 L-Tryptophan + 7 L-Phenylalanine + 31 L-Lysine + 17 L-Tyrosine + 18 L-Threonine + 2 L-Cysteine + 32 L-Leucine + 11 L-Histidine + 35 L-Valine + 14 L-Proline + 21 L-Isoleucine | cytoplasm | - | - | -
PAS_chr3_0936_folding_c: PAS_chr3_0936 folding into c | PAS_chr3_0936_peptide → PAS_chr3_0936_folding | cytoplasm | - | - | -
PAS_chr3_0936_misfold_c: PAS_chr3_0936 Misfolding | PAS_chr3_0936_folding → PAS_chr3_0936_misfolding | cytoplasm | - | - | -
PAS_chr3_0936_degradation_misfolding_c: PAS_chr3_0936 Misfolding | PAS_chr3_0936_misfolding → PAS_chr3_0936_subunit | cytoplasm | - | - | -
r_PAS_chr3_0936_subunit_degradation | 477 H2O + 477 ATP + PAS_chr3_0936_subunit → 477 H+ + 477 Phosphate + 11 L-Glutamine + 24 L-Glutamate + 477 ADP + 7 L-Methionine + 22 L-Serine + 24 L-Alanine + 27 L-Aspartate + 33 Glycine + 16 L-Asparagine + 23 L-Arginine + 3 L-Tryptophan + 10 L-Phenylalanine + 23 L-Lysine + 6 L-Tyrosine + 18 L-Threonine + 6 L-Cysteine + 34 L-Leucine + 12 L-Histidine + 23 L-Valine + 17 L-Proline + 29 L-Isoleucine | cytoplasm | - | - | -
PAS_chr3_0939_Post_translation_PSTA_sec_RAC_complex | PAS_chr3_0939_peptide → PAS_chr3_0939_translocate_1 | cytoplasm | - | - | -
PAS_chr3_0939_Post_translation_PSTA_sec_Ssa1_Ydj1_Snl1_complex | H2O + ATP + PAS_chr3_0939_translocate_1 → H+ + Phosphate + ADP + PAS_chr3_0939_translocate_2 | cytoplasm | - | - | -
PAS_chr3_0939_Post_translation_PSTA_sec_SEC61SEC63C_complex | PAS_chr3_0939_translocate_2 → PAS_chr3_0939_translocate_3 | cytoplasm | - | - | -
PAS_chr3_0943_folding_c: PAS_chr3_0943 folding into c | PAS_chr3_0943_peptide → PAS_chr3_0943_folding | cytoplasm | - | - | -
PAS_chr3_0943_misfold_c: PAS_chr3_0943 Misfolding | PAS_chr3_0943_folding → PAS_chr3_0943_misfolding | cytoplasm | - | - | -
PAS_chr3_0943_degradation_misfolding_c: PAS_chr3_0943 Misfolding | PAS_chr3_0943_misfolding → PAS_chr3_0943_subunit | cytoplasm | - | - | -
r_PAS_chr3_0943_subunit_degradation | 422 H2O + 422 ATP + PAS_chr3_0943_subunit → 422 H+ + 422 Phosphate + 13 L-Glutamine + 24 L-Glutamate + 422 ADP + 7 L-Methionine + 21 L-Serine + 19 L-Alanine + 24 L-Aspartate + 24 Glycine + 12 L-Asparagine + 23 L-Arginine + 8 L-Tryptophan + 18 L-Phenylalanine + 16 L-Lysine + 9 L-Tyrosine + 15 L-Threonine + 3 L-Cysteine + 28 L-Leucine + 13 L-Histidine + 15 L-Valine + 18 L-Proline + 16 L-Isoleucine | cytoplasm | - | - | -
PAS_chr3_0944_co_translation_TC_sec_SRPC_complex: PAS_chr3_0944 signal peptide recognition | PAS_chr3_0944_peptide → PAS_chr3_0944_translocate_1 | cytoplasm | - | - | -
PAS_chr3_0944_co_translation_TC_sec_SRC_complex: PAS_chr3_0944 signal peptide recognition | PAS_chr3_0944_translocate_1 → PAS_chr3_0944_translocate_2 | cytoplasm | - | - | -
PAS_chr3_0944_co_translation_TC_sec_SEC61C_complex: Biding of PAS_chr3_0944-SRPC-SRC to the translocator SEC61C SRCPC and SRC dissociation | 2 H2O + 2 GTP + PAS_chr3_0944_translocate_2 → H+ + 2 Phosphate + 2 GDP + PAS_chr3_0944_translocate_3 | cytoplasm | - | - | -
PAS_chr3_0944_co_translation_TC_sec_SSH1C_complex: Biding of PAS_chr3_0944-SRPC-SRC to the translocator SEC61C alternative SRCPC and SRC dissociation | 2 H2O + 2 GTP + PAS_chr3_0944_translocate_2 → H+ + 2 Phosphate + 2 GDP + PAS_chr3_0944_translocate_3 | cytoplasm | - | - | -
PAS_chr3_0944_OG_EROG_sec_Pmt2p_Pmt5p_Pmt1p_Pmt6p_Pmt4p_complex: PAS_chr3_0944_OG_EROG_Pmt2p_Pmt5p_Pmt1p_Pmt6p_Pmt4p_complex ER O-glycosylation | Dolichyl phosphate D-mannose + PAS_chr3_0944 → Dolichyl phosphate + PAS_chr3_0944_OG_M1 | endoplasmic reticulum | - | - | -
PAS_chr3_0944_misfold_ERAD_sec_Kar2p_complex: PAS chr3 0944 OG M1 ERAD misfold sec Kar2p complex | 5 ATP + 5 H2O + PAS_chr3_0944_OG_M1 → 5 ADP + 5 Phosphate + 5 H+ + PAS_chr3_0944_OG_M1_misf | endoplasmic reticulum | - | - | -
PAS_chr3_0944_ERAD2B: PAS chr3 0944 OG M1 ERAD2B | PAS_chr3_0944_OG_M1_misf → PAS_chr3_0944_OG_M1_misf_G1 | endoplasmic reticulum | - | - | -